One subsystem of GCF_022693575.1 (pascalaldo/bigg_models_data), a genome-scale metabolic model of an organism or community that the file does not name: 10 reactions and 13 genes.
The model file names no subsystems; reactions are grouped by the subsystem or pathway that their identifiers have in BiGG, VMH, KEGG or MetaCyc, so a group may be only a fragment of its pathway.

1. Phosphoribosylpyrophosphate synthetase, EC 2.7.6.1
   ATP + Alpha-D-Ribose 5-phosphate <=> AMP + H+ + 5-Phospho-alpha-D-ribose 1-diphosphate  (cytosol)
   Genes: CLOINNGCF_022693575_09485
   MetaNetX MNXR103215

2. ATP phosphoribosyltransferase, EC 2.4.2.17
   ATP + 5-Phospho-alpha-D-ribose 1-diphosphate => Diphosphate + 1-(5-Phosphoribosyl)-ATP  (cytosol)
   Genes: CLOINNGCF_022693575_03750
   Rhea 18473, 18474; KEGG R01071; MetaNetX MNXR96132

3. Phosphoribosyl-ATP pyrophosphatase, EC 3.6.1.31
   H2O + 1-(5-Phosphoribosyl)-ATP => H+ + Diphosphate + 1-(5-Phosphoribosyl)-AMP  (cytosol)
   Genes: CLOINNGCF_022693575_03790
   Rhea 22828, 22829; KEGG R04035; MetaNetX MNXR103155

4. Phosphoribosyl-AMP cyclohydrolase, EC 3.5.4.19
   H2O + 1-(5-Phosphoribosyl)-AMP => 1-(5-Phosphoribosyl)-5-[(5-phosphoribosylamino)methylideneamino]imidazole-4-carboxamide  (cytosol)
   Genes: CLOINNGCF_022693575_03785 or CLOINNGCF_022693575_03790
   Rhea 20049, 20050; KEGG R04037; MetaNetX MNXR103154

5. 1-(5-phosphoribosyl)-5-[(5-phosphoribosylamino)methylideneamino)imidazole-4-carboxamide isomerase, EC 5.3.1.16
   1-(5-Phosphoribosyl)-5-[(5-phosphoribosylamino)methylideneamino]imidazole-4-carboxamide <=> 5-[(5-phospho-1-deoxyribulos-1-ylamino)methylideneamino]-1-(5-phosphoribosyl)imidazole-4-carboxamide  (cytosol)
   Genes: CLOINNGCF_022693575_03775
   Rhea 15469, 15470; KEGG R04640; MetaNetX MNXR103169

6. Imidazole-glycerol-3-phosphate synthase, EC 2.4.2.-, 4.1.3.-
   L-Glutamine + 5-[(5-phospho-1-deoxyribulos-1-ylamino)methylideneamino]-1-(5-phosphoribosyl)imidazole-4-carboxamide => 5-Amino-1-(5-Phospho-D-ribosyl)imidazole-4-carboxamide + D-erythro-1-(Imidazol-4-yl)glycerol 3-phosphate + L-Glutamate + H+  (cytosol)
   Genes: CLOINNGCF_022693575_03770 or CLOINNGCF_022693575_03780 or (CLOINNGCF_022693575_03770 and CLOINNGCF_022693575_03780)
   Rhea 24793, 24794; KEGG R04558; MetaNetX MNXR100811

7. Imidazoleglycerol-phosphate dehydratase, EC 4.2.1.19
   D-erythro-1-(Imidazol-4-yl)glycerol 3-phosphate => H2O + 3-(Imidazol-4-yl)-2-oxopropyl phosphate  (cytosol)
   Genes: CLOINNGCF_022693575_03765
   Rhea 11040, 11041; KEGG R03457; MetaNetX MNXR100813

8. Histidinol-phosphate transaminase, EC 2.6.1.9
   L-Glutamate + 3-(Imidazol-4-yl)-2-oxopropyl phosphate => 2-Oxoglutarate + L-Histidinol phosphate  (cytosol)
   Genes: CLOINNGCF_022693575_03760
   Rhea 23744, 23745; KEGG R03243; MetaNetX MNXR95852

9. Histidinol-phosphatase, EC 3.1.3.15
   H2O + L-Histidinol phosphate => L-Histidinol + Phosphate  (cytosol)
   Genes: CLOINNGCF_022693575_03765 or CLOINNGCF_022693575_05720 or CLOINNGCF_022693575_07015 or CLOINNGCF_022693575_13580
   Rhea 14465, 14466; KEGG R03013; MetaNetX MNXR100642

10. Histidinol dehydrogenase, EC 1.1.1.23
   H2O + L-Histidinol + 2 NAD+ => 3 H+ + L-Histidine + 2 NADH  (cytosol)
   Genes: CLOINNGCF_022693575_03755
   Rhea 20641, 20642; KEGG R01158; MetaNetX MNXR100587

Genes: CLOINNGCF_022693575_03750, CLOINNGCF_022693575_03755, CLOINNGCF_022693575_03765, CLOINNGCF_022693575_05720, CLOINNGCF_022693575_07015, CLOINNGCF_022693575_13580, CLOINNGCF_022693575_03760, CLOINNGCF_022693575_03770, CLOINNGCF_022693575_03780, CLOINNGCF_022693575_03785, CLOINNGCF_022693575_03790, CLOINNGCF_022693575_03775, CLOINNGCF_022693575_09485

Subsystem: Histidine metabolism